Citric Acid Cycle in Streptococcus cristatus AS 1 3089
Subsystem of EMBL GEMs Streptococcus cristatus AS 1 3089, a genome-scale metabolic model of Streptococcus cristatus AS 1 3089. It holds 4 reactions and 2 genes.
The model file names no subsystems; reactions are grouped by the subsystem or pathway that their identifiers have in BiGG, VMH, KEGG or MetaCyc, so a group may be only a fragment of its pathway.

- CoA + S Succinyldihydrolipoamide → Succinyl-CoA + Dihydrolipoamide in the cytosol. Oxoglutarate dehydrogenase (dihydrolipoamide S-succinyltransferase) (EC 2.3.1.61), encoded by WP_015604961.1.
- ATP + CoA + Succinate ⇌ ADP + Phosphate + Succinyl-CoA in the cytosol. Succinyl-CoA synthetase (ADP-forming) (EC 6.2.1.5), no gene assigned.
- FADH2 + Fumarate → FAD + Succinate in the cytosol. FRD (EC 1.3.5.1), no gene assigned.
- L-Malate + NAD+ ⇌ H+ + NADH + Oxaloacetate in the cytosol. Malate dehydrogenase (EC 1.1.1.37), encoded by WP_041826866.1.

Genes: WP_015604961.1, WP_041826866.1